UDP-N-acetylmuramoyl-pentapeptide biosynthesis I (meso-diaminopimelate containing) in an organism or community that the file does not name
Subsystem of GCA_001025215.1 (dienerlab/2026_strain_course), a genome-scale metabolic model of an organism or community that the file does not name. It holds 9 reactions and 7 genes.

- L-Glutamate <-> D-Glutamate in the cytosol. glutamate racemase (EC 5.1.1.3), encoded by AP012330_1_1340.
- ATP + D-Glutamate + UDP-N-acetylmuramoyl-L-alanine -> Phosphate + H+ + ADP + UDP-N-acetylmuramoyl-L-alanyl-D-glutamate in the cytosol. UDP-N-acetylmuramoyl-L-alanine:D-glutamate ligase(ADP-forming) (EC 6.3.2.9), encoded by AP012330_1_1262.
- Phosphoenolpyruvate + UDP-N-acetylglucosamine -> Phosphate + UDP-N-acetylglucosamine enolpyruvate in the cytosol. Phosphoenolpyruvate:UDP-N-acetyl-D-glucosamine 1-carboxyvinyl-transferase (EC 2.5.1.7), encoded by AP012330_1_184.
- H+ + NADH + UDP-N-acetylglucosamine enolpyruvate -> NAD + UDP-MurNAc in the cytosol. UDP-N-acetylmuramate:NADP+ oxidoreductase (EC 1.3.1.98), encoded by AP012330_1_296.
- ATP + L-Alanine + UDP-MurNAc -> Phosphate + H+ + ADP + UDP-N-acetylmuramoyl-L-alanine in the cytosol. UDP-N-acetylmuramate:L-alanine ligase (ADP-forming) (EC 6.3.2.8), encoded by AP012330_1_1259.
- H+ + NADPH + UDP-N-acetylglucosamine enolpyruvate -> NADP + UDP-MurNAc in the cytosol. UDP-N-acetylmuramate:NADP+ oxidoreductase (EC 1.3.1.98), encoded by AP012330_1_296.
- ATP + 2 D-Alanine -> Phosphate + H+ + ADP + Ala-Ala in the cytosol. D-AlanineD-Alanine ligase (ADP-forming) (EC 6.3.2.4), encoded by AP012330_1_187.
- ATP + Ala-Ala + UDP-N-acetylmuramoyl-L-alanyl-D-glutamyl-L-lysine -> Phosphate + H+ + ADP + UDP-N-acetylmuramoyl-L-alanyl-D-glutamyl-L-lysyl-D-alanyl-D-alanine in the cytosol. UDP-N-acetylmuramoyl-L-alanyl-D-glutamyl-L-lysine:alanyl-D-alanine ligase (ADP-forming) (EC 6.3.2.10), encoded by AP012330_1_1264.
- ATP + Ala-Ala + UDP-N-acetylmuramoyl-L-alanyl-D-gamma-glutamyl-meso-2-6-diaminopimelate -> Phosphate + H+ + ADP + UDP-N-acetylmuramoyl-L-alanyl-D-glutamyl-6-carboxy-L-lysyl-D-alanyl- D-alanine in the cytosol. UDP-N-acetylmuramoyl-L-alanyl-D-glutamyl-meso-2,6-diaminoheptanedioate:D-alanyl-D-alanine ligase(ADP-forming) (EC 6.3.2.10), encoded by AP012330_1_1264.